Lactobacillus paracasei subsp. paracasei Lpp70 (Tjmoutinho/Lactobacillus): genome-scale metabolic model of Lacticaseibacillus paracasei subsp. paracasei Lpp70
File 1256198.3.xml in the GitHub repository Tjmoutinho/Lactobacillus.

The model has 1052 reactions, 1105 metabolites and 567 genes. Metabolites by compartment: cytosol 1010, extracellular 95.
The model file names no subsystems; reactions are grouped by the subsystem or pathway that their identifiers have in BiGG, VMH, KEGG or MetaCyc, so a group may be only a fragment of its pathway.

Subsystems (reactions, genes):
- Reactions with no subsystem: 282, 203
- Transport: 102, 106
- Exchange and demand reactions: 96, 0
- Purine metabolism: 49, 37
- Pyrimidine metabolism: 43, 35
- Glycolysis / Gluconeogenesis: 23, 31
- Glycine, serine and threonine metabolism: 20, 19
- Pentose phosphate pathway: 17, 23
- Galactose metabolism: 15, 17
- Alanine, aspartate and glutamate metabolism: 14, 15
- Porphyrin and chlorophyll metabolism: 14, 3
- Valine, leucine and isoleucine degradation: 13, 4
- Histidine metabolism: 13, 13
- Starch and sucrose metabolism: 11, 12
- Pantothenate and CoA biosynthesis: 11, 8
- One carbon pool by folate: 11, 7
- Pyruvate metabolism: 11, 23
- Fatty acid biosynthesis: 11, 4
- Amino sugar and nucleotide sugar metabolism: 11, 13
- Arginine and proline metabolism: 10, 7
- Glycerophospholipid metabolism: 10, 9
- Nicotinate and nicotinamide metabolism: 10, 9
- Terpenoid backbone biosynthesis: 9, 10
- Ubiquinone and other terpenoid-quinone biosynthesis: 9, 6
- Lysine biosynthesis: 8, 5
- Propanoate metabolism: 8, 11
- Cysteine and methionine metabolism: 8, 11
- Pentose and glucuronate interconversions: 8, 9
- Peptidoglycan biosynthesis: 7, 5
- Streptomycin biosynthesis: 7, 9
- Thiamine metabolism: 7, 8
- Phenylalanine, tyrosine and tryptophan biosynthesis: 7, 8
- Glyoxylate and dicarboxylate metabolism: 7, 7
- Naphthalene degradation: 7, 3
- Primary bile acid biosynthesis: 6, 3
- Vitamin B6 metabolism: 6, 4
- Fatty acid elongation: 6, 1
- Anthocyanin biosynthesis: 6, 1
- Fructose and mannose metabolism: 6, 7
- Glutathione metabolism: 5, 5
- Sphingolipid metabolism: 4, 4
- Methane metabolism: 4, 6
- Atrazine degradation: 4, 2
- Retinol metabolism: 4, 3
- Folate biosynthesis: 4, 2
- beta-Alanine metabolism: 3, 4
- Glycerolipid metabolism: 3, 5
- Inositol phosphate metabolism: 3, 2
- Geraniol degradation: 3, 1
- Riboflavin metabolism: 3, 2
- Carbon fixation in photosynthetic organisms: 3, 3
- Chloroalkane and chloroalkene degradation: 3, 3
- Drug metabolism - cytochrome P450: 3, 2
- D-Glutamine and D-glutamate metabolism: 3, 3
- Limonene and pinene degradation: 2, 1
- glycerol-3-phosphate to cytochrome bo oxidase electron transfer: 2, 1
- Ascorbate and aldarate metabolism: 2, 5
- Taurine and hypotaurine metabolism: 2, 3
- Phenylalanine metabolism: 2, 4
- Fatty Acid Degradation: 2, 3
- Steroid biosynthesis: 2, 1
- Arachidonic acid metabolism: 2, 1
- Ether lipid metabolism: 2, 1
- Polycyclic aromatic hydrocarbon degradation: 2, 1
- Lysine degradation: 2, 1
- Butanoate metabolism: 2, 2
- Tryptophan metabolism: 2, 1
- D-Alanine metabolism: 2, 2
- Carotenoid biosynthesis: 2, 2
- Glycosphingolipid biosynthesis - ganglio series: 2, 3
- Benzoate degradation: 2, 1
- Drug metabolism - other enzymes: 2, 2
- Tyrosine metabolism: 2, 4
- superpathway of chorismate metabolism: 2, 0
- glycine betaine biosynthesis IV (from glycine): 2, 0
- S-adenosyl-L-methionine cycle I: 1, 1
- superpathway of purines degradation in plants: 1, 1
- superpathway of (Kdo)2-lipid A biosynthesis: 1, 1
- (aminomethyl)phosphonate degradation: 1, 2
- Phosphonate and phosphinate metabolism: 1, 1
- 2-deoxy-D-glucose 6-phosphate degradation: 1, 1
- pyruvate fermentation to opines: 1, 1
- fructan biosynthesis: 1, 2
- glycerol degradation I: 1, 2
- citrate lyase activation: 1, 1
- Clavulanic acid biosynthesis: 1, 1
- Synthesis and degradation of ketone bodies: 1, 1
- Lipoic acid metabolism: 1, 1
- succinoglycan biosynthesis: 1, 2
- Selenocompound metabolism: 1, 2
- superoxide radicals degradation: 1, 1
- Flavone and flavonol biosynthesis: 1, 1
- rubber biosynthesis: 1, 1
- Nitrogen metabolism: 1, 1
- sophoraflavanone G biosynthesis: 1, 1
- glycerol degradation V: 1, 3
- heterolactic fermentation: 1, 2
- ATP biosynthesis: 1, 5
- Lipopolysaccharide biosynthesis: 1, 1
- superpathway of methylglyoxal degradation: 1, 4
- dibenzothiophene desulfurization: 1, 1
- lactose degradation II: 1, 2
- Cyanoamino acid metabolism: 1, 1
- ophiobolin F biosynthesis: 1, 3
- Metabolism of xenobiotics by cytochrome P450: 1, 2
- vicianin bioactivation: 1, 1
- L-lysine biosynthesis V: 1, 1
- C5-Branched dibasic acid metabolism: 1, 1
- sedoheptulose bisphosphate bypass: 1, 2
- pentose phosphate pathway (oxidative branch) I: 1, 1
- 2'-deoxymugineic acid phytosiderophore biosynthesis: 1, 1
- superpathway of pentose and pentitol degradation: 1, 1
- poly(ribitol phosphate) wall teichoic acid biosynthesis I (B. subtilis): 1, 0
- enterobacterial common antigen biosynthesis: 1, 0

Biomass reaction GramPositiveBiomass auto biomass: 41.2914 ATP + 0.00793966 NAD + 0.00793966 NADP + 0.00793966 CoA + 0.00793966 FAD + 0.00793966 Pyridoxal phosphate + 0.00793966 S-Adenosyl-L-methionine + 0.261005 L-Glutamate + 0.00793966 Heme + 0.00793966 Mn2+ + 0.409331 Glycine + 0.00793966 Zn2+ + 0.267561 L-Alanine + 0.0424026 GTP + 0.323695 L-Lysine + 0.148326 L-Aspartate + 0.00793966 GSH + 0.00793966 Sulfate + 0.193398 L-Arginine + 0.0261242 CTP + 0.261005 L-Glutamine + 0.216753 L-Serine + 0.00793966 TPP + 0.00793966 Cu2+ + 0.113498 L-Methionine + 0.0282247 UTP + 0.00793966 Ca2+ + 0.0544956 L-Tryptophan + 0.176189 L-Phenylalanine + 41.257 H+ + 0.11104 L-Tyrosine + 0.056954 L-Cysteine + 0.00793966 Tetrahydrofolate + 0.00793966 Cl- + 0.34746 L-Leucine + 0.0109095 dATP + 0.00793966 Putrescine + 0.0819482 L-Histidine + 0.161028 L-Proline + 0.148326 L-Asparagine + 0.00793966 Co2+ + 0.307716 L-Valine + 0.186842 L-Threonine + 0.00793966 Calomide + 0.00793966 10-Formyltetrahydrofolate + 0.00793966 K+ + 0.00793966 Riboflavin + 0.0159612 dGTP + 0.00793966 Mg + 0.00793966 Spermidine + 0.270429 L-Isoleucine + 0.00793966 5-Methyltetrahydrofolate + 0.0159612 dCTP + 0.0109095 TTP + 0.00793966 Siroheme + 0.00180606 Bactoprenyl diphosphate + 0.00793966 Fe2+ + 0.00793966 fe3 + 0.00180606 tcam + 0.00793966 ACP + 0.00793966 2-Demethylmenaquinone 8 + 0.00793966 Menaquinone 8 + 0.00858713 phosphatidylethanolamine dioctadecanoyl + 0.00858713 Phosphatidylglycerol dioctadecanoyl + 0.00793966 Ubiquinone-8 + 0.00180606 Peptidoglycan polymer (n subunits) + 0.00180606 glycerol teichoic acid (n=45), linked, unsubstituted + 0.00180606 glycerol teichoic acid (n=45), linked, D-ala substituted + 0.00180606 glycerol teichoic acid (n=45), linked, glucose substituted + 0.00858713 Diisoheptadecanoylphosphatidylethanolamine + 0.00858713 Dianteisoheptadecanoylphosphatidylethanolamine + 0.00858713 Diisoheptadecanoylphosphatidylglycerol + 0.00858713 Dianteisoheptadecanoylphosphatidylglycerol + 0.00180606 Stearoyllipoteichoic acid (n=24), linked, unsubstituted + 0.00180606 Isoheptadecanoyllipoteichoic acid (n=24), linked, unsubstituted + 0.00180606 Anteisoheptadecanoyllipoteichoic acid (n=24), linked, unsubstituted + 0.00180606 Stearoyllipoteichoic acid (n=24), linked, glucose substituted + 0.00180606 Isoheptadecanoyllipoteichoic acid (n=24), linked, glucose substituted + 0.00180606 Anteisoheptadecanoyllipoteichoic acid (n=24), linked, glucose substituted + 0.00180606 Stearoyllipoteichoic acid (n=24), linked, N-acetyl-D-glucosamine + 0.00180606 Isoheptadecanoyllipoteichoic acid (n=24), linked, N-acetyl-D-glucosamine + 0.00180606 Anteisoheptadecanoyllipoteichoic acid (n=24), linked, N-acetyl-D-glucosamine + 0.00180606 Stearoyllipoteichoic acid (n=24), linked, D-alanine substituted + 0.00180606 Isoheptadecanoyllipoteichoic acid (n=24), linked, D-alanine substituted + 0.00180606 Anteisoheptadecanoyllipoteichoic acid (n=24), linked, D-alanine substituted + 0.00858713 Stearoylcardiolipin (B. subtilis) + 0.00858713 Isoheptadecanoylcardiolipin (B. subtilis) + 0.00858713 Anteisoheptadecanoylcardiolipin (B. subtilis) + Protein biosynthesis + DNA replication + RNA transcription => 45.354 H2O + 41.257 ADP + 41.2491 Phosphate + 0.184888 PPi + 0.00793966 Dimethylbenzimidazole + 0.00793966 Cobinamide + Biomass + 0.00793966 apo-ACP + 0.00722423 Peptidoglycan polymer (n-1 subunits)